One subsystem of KBase model GCF_000017425.1, a genome-scale metabolic model of Bacillus cytotoxicus NVH 391-98: 6 reactions and 10 genes.
The model file names no subsystems; reactions are grouped by the subsystem or pathway that their identifiers have in BiGG, VMH, KEGG or MetaCyc, so a group may be only a fragment of its pathway.

- 2 Cytochrome c3+ + L-Lactate <=> Pyruvate + 2 H+ + 2 Cytochrome c2+ in the cytosol. (S)-Lactate:ferricytochrome-c 2-oxidoreductase (EC 1.1.2.3), encoded by BCER98_RS17615 and BCER98_RS18165 and BCER98_RS07790. KEGG R00196.
- Acetyl-CoA + Formate <=> CoA + Pyruvate in the cytosol. Acetyl-CoA:formate C-acetyltransferase (EC 2.3.1.54), encoded by pflB [BCER98_RS02455] or pflA [BCER98_RS02460]. KEGG R00212.
- H2O + Acetyl-CoA + Glyoxalate => CoA + H+ + L-Malate in the cytosol. acetyl-CoA:glyoxylate C-acetyltransferase (thioester-hydrolysing, carboxymethyl-forming) (EC 2.3.3.9, 4.1.3.2), encoded by aceB [BCER98_RS04720]. KEGG R00472.
- FAD + H+ + L-Malate <=> Oxaloacetate + FADH2 in the cytosol. (S)-Malate:(acceptor) oxidoreductase (EC 1.1.5.4), encoded by BCER98_RS10895. KEGG R01257.
- NADP + L-Malate => NADPH + CO2 + Pyruvate in the cytosol. (S)-Malate:NADP+ oxidoreductase(oxaloacetate-decarboxylating) (EC 1.1.1.40), encoded by BCER98_RS16570 and BCER98_RS02865. KEGG R00216.
- (R)-S-Lactoylglutathione <=> GSH + 2-Oxopropanal in the cytosol. (R)-S-Lactoylglutathione methylglyoxal-lyase (isomerizing) (EC 4.4.1.5), encoded by BCER98_RS03770. KEGG R02530.

Genes: BCER98_RS10895, BCER98_RS17615, BCER98_RS18165, BCER98_RS07790, BCER98_RS16570, BCER98_RS02865, pflB, pflA, aceB, BCER98_RS03770

Subsystem: Pyruvate metabolism